A KEGG organism pathway
Organism: Methanosarcina barkeri Fusaro (Prokaryotes > Archaea > Methanobacteriota > Methanosarcina)
Genes are placed on KEGG's reference pathway by orthology. The organism may not use every step.

## Reactions
- Nitrogen => Ammonia. 16 ATP + Nitrogen + 8 Reduced ferredoxin + 8 H+ + 16 H2O <=> 16 Orthophosphate + 16 ADP + 8 Oxidized ferredoxin + 2 Ammonia + Hydrogen (R05185, EC 1.18.6.1). Catalysed by nitrogenase delta subunit: Mbar_A1552; nitrogenase molybdenum-iron protein alpha chain: Mbar_A0168, Mbar_A1553; nitrogenase iron protein NifH: Mbar_A0171, Mbar_A2703; nitrogenase molybdenum-iron protein beta chain: Mbar_A0167, Mbar_A1551.
- Nitrogen => Ammonia. 12 Reduced ferredoxin + 12 H+ + Nitrogen + 40 ATP + 40 H2O <=> 12 Oxidized ferredoxin + 3 Hydrogen + 2 Ammonia + 40 ADP + 40 Orthophosphate (R12084, EC 1.18.6.2). Catalysed by vanadium-dependent nitrogenase alpha chain: Mbar_A2278; vanadium-dependent nitrogenase beta chain: Mbar_A2276; vanadium nitrogenase delta subunit: Mbar_A2277; vanadium nitrogenase iron protein: Mbar_A2281.
- Ammonia => L-Glutamine. ATP + L-Glutamate + Ammonia <=> ADP + Orthophosphate + L-Glutamine (R00253, EC 6.3.1.2). Catalysed by glutamine synthetase: Mbar_A0666, Mbar_A2180.
- L-Glutamate <=> Ammonia. L-Glutamate + NAD+ + H2O <=> 2-Oxoglutarate + Ammonia + NADH + H+ (R00243, EC 1.4.1.3). Catalysed by glutamate dehydrogenase (NAD(P)+): Mbar_A2938.
- L-Glutamate <=> Ammonia. L-Glutamate + NADP+ + H2O <=> 2-Oxoglutarate + Ammonia + NADPH + H+ (R00248, EC 1.4.1.13, 1.4.1.3). Catalysed by glutamate dehydrogenase (NAD(P)+): Mbar_A2938; glutamate synthase (NADPH) small chain: Mbar_A0227.
- L-Glutamine => L-Glutamate. 2 L-Glutamate + NADP+ <=> L-Glutamine + 2-Oxoglutarate + NADPH + H+ (R00114, EC 1.4.1.13). Catalysed by glutamate synthase (NADPH) small chain: Mbar_A0227.
- CO2 => HCO3-. HCO3- + H+ <=> CO2 + H2O (R10092, EC 4.2.1.1). Catalysed by carbonic anhydrase: Mbar_A3020.

The pathway described above: Nitrogen metabolism - Methanosarcina barkeri Fusaro
KEGG pathway mba00910
Class: Metabolism > Energy metabolism

The biological process of the nitrogen cycle is a complex interplay among different microorganisms catalyzing different reactions, where nitrogen is found in various oxidation states ranging from +5 in nitrate to -3 in ammonia. The core nitrogen cycle involves four reduction pathways and two oxidation pathways. Nitrogen fixation is the process of reducing atmospheric molecular nitrogen to ammonia, a biologically useful reduced form incorporated into amino acids and other vital compounds. The ability of fixing atmospheric nitrogen by the nitrogenase enzyme complex is present in restricted prokaryotes (diazotrophs). The other reduction pathways are assimilatory nitrate reduction and dissimilatory nitrate reduction both for conversion to ammonia, and denitrification. Denitrification is a respiration in which nitrate or nitrite is reduced as a terminal electron acceptor under low oxygen or anoxic conditions, producing gaseous nitrogen compounds (N2, NO and N2O) to the atmosphere. The two oxidation pathways are nitrification and anaerobic ammonium oxidation (anammox). Nitrification is the oxidation of ammonia (NH3) with oxygen into nitrite followed by the oxidation of nitrite into nitrate. The first step is performed by ammonia-oxidizing microorganisms (e.g., Nitrosomonas and Nitrosococcus) and the second step by nitrite-oxidizing microorganisms (e.g., Nitrobacter). Anammox is a biochemical process of oxidizing ammonium (NH4+) into dinitrogen gas (N2) using nitrite as an electron acceptor. It occurs in the anammoxosome, a membrane bound compartment inside the cytoplasm, of anammox bacteria (e.g., Planctomycetes).

## Modules complete in this genome
- Nitrogen fixation, nitrogen => ammonia (M00175)
